One subsystem of filtered-Reactions.tbl (DriesClose/Validation-PaRMMoSaHN), a genome-scale metabolic model of an organism or community that the file does not name: 6 reactions and 4 genes.

reaction | equation | compartment | EC | gene rule | PMID
5,6-Dihydrouracil:NADP+ oxidoreductase | NADP + Hydrouracil ⇌ H+ + NADPH + Uracil | cytosol | 1.3.1.2 | NOEMGP_22230 | -
5,6-Dihydrothymine:NADP+ oxidoreductase | NADP + Dihydrothymine ⇌ H+ + NADPH + Thymine | cytosol | 1.3.1.2 | NOEMGP_22230 | -
5,6-Dihydrouracil amidohydrolase | H2O + Hydrouracil → H+ + 3-Ureidopropanoate | cytosol | 3.5.2.2 | NOEMGP_13395 or NOEMGP_15940 or NOEMGP_21255 | -
5,6-Dihydrothymine amidohydrolase | H2O + Dihydrothymine ⇌ H+ + 3-Ureidoisobutyrate | cytosol | 3.5.2.2 | NOEMGP_13395 or NOEMGP_15940 or NOEMGP_21255 | -
5,6-dihydro-5-fluorouracil:NADP+ 5-oxidoreductase | H+ + NADPH + 5-FU ⇌ NADP + 5-Fluorodihydrouracil | cytosol | 1.3.1.2 | NOEMGP_22230 | -
5,6-dihydro-5-fluorouracil amidohydrolase | H2O + 5-Fluorodihydrouracil ⇌ H+ + 2-Fluoro-3-ureidopropionic acid | cytosol | 3.5.2.2 | NOEMGP_13395 or NOEMGP_15940 or NOEMGP_21255 | -

Subsystem: uracil degradation I (reductive)